One subsystem of 176279.9 (emmamglass/PATHGENN), a genome-scale metabolic model of Staphylococcus epidermidis RP62A: 3 reactions and 2 genes.
The model file names no subsystems; reactions are grouped by the subsystem or pathway that their identifiers have in BiGG, VMH, KEGG or MetaCyc, so a group may be only a fragment of its pathway.
Identifiers like mfol:DXT68_14260 are KEGG genes, often of other species, which seem to stand in for this genome's matching genes.

- H2O + (R)-Prunasin <=> Mandelonitrile + ALPHA-D-GLUCOSE in the cytosol. (R)-Prunasin beta-D-glucohydrolase (EC 3.2.1.118), encoded by mfol:DXT68_14260.
- (R)-Prunasin + ALPHA-D-GLUCOSE <=> (R)-Amygdalin + H2O in the cytosol. amygdalin beta-glucosidase (EC 3.2.1.117), encoded by mfol:DXT68_14260.
- L-3-Cyanoalanine + L-Glutamate <=> gamma-Glutamyl-beta-cyanoalanine + H2O in the cytosol. (5-Glutamyl)-peptide:amino-acid 5-glutamyltransferase (EC 2.3.2.2), encoded by ser:SERP2103.

Genes: mfol:DXT68_14260, ser:SERP2103

Subsystem: Cyanoamino acid metabolism